# Cardiolipin Biosynthesis CL(18:1(11Z)/18:3(9Z,12Z,15Z)/20:3(8Z,11Z,14Z)/20:3(8Z,11Z,14Z)) (SMP0085186, PW086204)

Organism: Caenorhabditis elegans
Category: Metabolite Pathway / Metabolic

## Description
Cardiolipin (CL) is an important component of the inner mitochondrial membrane where it constitutes about 20% of the total lipid composition. It is essential for the optimal function of numerous enzymes that are involved in mitochondrial energy metabolism (Wikipedia). Cardiolipin biosynthesis occurs mainly in the mitochondria, but there also exists an alternative synthesis route for CDP-diacylglycerol that takes place in the endoplasmic reticulum. This second route may supplement this pathway. All membrane-localized enzymes are coloured dark green in the image. First, dihydroxyacetone phosphate (or glycerone phosphate) from glycolysis is used by the cytosolic enzyme glycerol-3-phosphate dehydrogenase [NAD(+)] to synthesize sn-glycerol 3-phosphate. Second, the mitochondrial outer membrane enzyme glycerol-3-phosphate acyltransferase esterifies an acyl-group to the sn-1 position of sn-glycerol 3-phosphate to form 1-acyl-sn-glycerol 3-phosphate (lysophosphatidic acid or LPA). Third, the enzyme 1-acyl-sn-glycerol-3-phosphate acyltransferase converts LPA into phosphatidic acid (PA or 1,2-diacyl-sn-glycerol 3-phosphate) by esterifying an acyl-group to the sn-2 position of the glycerol backbone. PA is then transferred to the inner mitochondrial membrane to continue cardiolipin synthesis. Fourth, magnesium-dependent phosphatidate cytidylyltransferase catalyzes the conversion of PA into CDP-diacylglycerol. Fifth, CDP-diacylglycerol--glycerol-3-phosphate 3-phosphatidyltransferase synthesizes phosphatidylglycerophosphate (PGP). Sixth, phosphatidylglycerophosphatase and protein-tyrosine phosphatase dephosphorylates PGP to form phosphatidylglycerol (PG). Last, cardiolipin synthase catalyzes the synthesis of cardiolipin by transferring a phosphatidyl group from a second CDP-diacylglycerol to PG.

## Reactions and transport
1. NADH + Dihydroxyacetone phosphate + Hydrogen Ion => NAD + Glycerol 3-phosphate; catalyst: Glycerol-3-phosphate dehydrogenase [NAD(+)], cytoplasmic (gpdh-2)
2. Glycerol 3-phosphate + cis-Vaccenoyl-CoA => Coenzyme A + LPA(18:1(11Z)/0:0); catalyst: Probable glycerol-3-phosphate acyltransferase, mitochondrial (acl-6)
3. alpha-Linolenoyl-CoA + LPA(18:1(11Z)/0:0) => Coenzyme A + PA(18:1(11Z)/18:3(9Z,12Z,15Z)); catalyst: Putative 1-acyl-sn-glycerol-3-phosphate acyltransferase acl-1 (acl-1)
4. Transport: PA(18:1(11Z)/18:3(9Z,12Z,15Z)) [Mitochondrial Outer Membrane] => PA(18:1(11Z)/18:3(9Z,12Z,15Z)) [Mitochondrial Inner Membrane]
5. Cytidine triphosphate + PA(18:1(11Z)/18:3(9Z,12Z,15Z)) => CDP-DG(18:1(11Z)/18:3(9Z,12Z,15Z)) + Pyrophosphate; catalyst: Phosphatidate cytidylyltransferase (cdgs-1); EC 2.7.7.41
6. CDP-DG(18:1(11Z)/18:3(9Z,12Z,15Z)) + Glycerol 3-phosphate => Cytidine monophosphate + PGP(18:1(11Z)/18:3(9Z,12Z,15Z)); catalyst: CDP-diacylglycerol--glycerol-3-phosphate 3-phosphatidyltransferase (pgs-1); EC 2.7.8.5
7. Water + PGP(18:1(11Z)/18:3(9Z,12Z,15Z)) => PG(18:1(11Z)/18:3(9Z,12Z,15Z)) + Phosphate; catalyst: Uncharacterized protein (F13D11.3)
8. PG(18:1(11Z)/18:3(9Z,12Z,15Z)) + CDP-DG(20:3(8Z,11Z,14Z)/20:3(8Z,11Z,14Z)) => Cytidine monophosphate + CL(18:1(11Z)/18:3(9Z,12Z,15Z)/20:3(8Z,11Z,14Z)/20:3(8Z,11Z,14Z)); catalyst: Probable cardiolipin synthase (CMP-forming) (crls-1)

## Linked pathways
Glycolysis via Dihydroxyacetone phosphate

## Proteins
Probable glycerol-3-phosphate dehydrogenase 2 (gpdh-2, P34517); Probable cardiolipin synthase (CMP-forming) (crls-1, O01916); Uncharacterized protein (F13D11.3, Q19388); CDP-diacylglycerol--glycerol-3-phosphate 3-phosphatidyltransferase (pgs-1, Q9BL79); Phosphatidate cytidylyltransferase (cdgs-1, P53439); Putative 1-acyl-sn-glycerol-3-phosphate acyltransferase acl-1 (acl-1, Q93841); Probable glycerol-3-phosphate acyltransferase, mitochondrial (acl-6, Q22949)

## Metabolites
CDP-DG(18:1(11Z)/18:3(9Z,12Z,15Z)); CDP-DG(20:3(8Z,11Z,14Z)/20:3(8Z,11Z,14Z)); CL(18:1(11Z)/18:3(9Z,12Z,15Z)/20:3(8Z,11Z,14Z)/20:3(8Z,11Z,14Z)); Coenzyme A; Cytidine monophosphate; Cytidine triphosphate; Dihydroxyacetone phosphate; Glycerol 3-phosphate; Hydrogen Ion; LPA(18:1(11Z)/0:0); NAD; NADH; PA(18:1(11Z)/18:3(9Z,12Z,15Z)); PG(18:1(11Z)/18:3(9Z,12Z,15Z)); PGP(18:1(11Z)/18:3(9Z,12Z,15Z)); Phosphate; Pyrophosphate; Water; alpha-Linolenoyl-CoA; cis-Vaccenoyl-CoA

## References
PMID 22409430, PMID 28978773, PMID 26121959, PMID 7906398, PMID 9851916, PMID 24449268